40041.89 (emmamglass/PATHGENN), a genome-scale metabolic model of Streptococcus equi subsp. zooepidemicus: subsystems with one or two reactions
The model file names no subsystems; reactions are grouped by the subsystem or pathway that their identifiers have in BiGG, VMH, KEGG or MetaCyc, so a group may be only a fragment of its pathway.
Identifiers like smb:smi_1537 are KEGG genes, often of other species, which seem to stand in for this genome's matching genes.

Glycosphingolipid biosynthesis - ganglio series
1. N-Acetyl-D-galactosaminyl-(N-acetylneuraminyl)-D-galactosyl-D- glucosylceramide N-acetylhexosaminohydrolase (rxn15478_c), EC 3.2.1.52
   GM2 + H2O <-> N-Acetyl-beta-D-galactosamine + GM3  (cytosol)
   Genes: smb:smi_1537 or fbe:FF125_09250

Synthesis and degradation of ketone bodies
1. 3-Hydroxybutanoate:Nad+ Oxidoreductase, Glyoxysome (rxn34633_c), EC 1.1.1.30
   NAD + (R)-3-Hydroxybutanoate <-> NADH + Acetoacetate + H+  (cytosol)
   Genes: sez:Sez_1434
2. Hydroxymethylglutaryl Coa Synthase, Mitochondrial (rxn30395_c), EC 2.3.3.10, 4.1.3.5
   H2O + Acetyl-CoA + Acetoacetyl-CoA -> CoA + H+ + HMG-CoA  (cytosol)
   Genes: sezo:SeseC_01421

Taurine and hypotaurine metabolism
1. Acetate Kinase (Ec:2.7.2.1) (rxn34299_c), EC 2.7.2.15
   Acetate + ATP <-> Acetylphosphate + ADP  (cytosol)
   Genes: sezo:SeseC_00128 or achr:C2U31_11105
2. Acetyl-Coa:Phosphate Acetyltransferase (rxn34298_c), EC 2.3.1.8
   Phosphate + Acetyl-CoA <-> CoA + Acetylphosphate  (cytosol)
   Genes: seq:SZO_09240

Styrene degradation
1. Acrylamidase (rxn38278_c), EC 3.5.1.4
   Acrylamide + H2O -> Acrylate + NH3  (cytosol)
   Genes: seu:SEQ_1347 or lagg:B0E33_10030 or vei:Veis_0353
2. rxn03704 (rxn03704_c), EC 1.13.11.2
   3-Vinylcatechol + O2 -> 2-Hydroxy-6-oxoocta-2,4,7-trienoate + H+  (cytosol)
   Genes: too:C7K38_03785

Tryptophan metabolism
1. Indole Acetamide Hydrolase (rxn38702_c), EC 3.5.1.4
   Indole-3-acetamide + H2O -> Indoleacetate + NH3  (cytosol)
   Genes: seu:SEQ_1347 or lagg:B0E33_10030 or vei:Veis_0353
2. Acetyl-CoA:aralkylamine N-acetyltransferase (rxn02084_c), EC 2.3.1.87
   Serotonin + Acetyl-CoA -> N-Acetylserotonin + CoA + H+  (cytosol)
   Genes: ssur:ATE40_014685

Ascorbate and aldarate metabolism
1. rxn07486 (rxn07486_c), EC 2.7.1.69
   L-Ascorbate + Protein N-pros-phosphohistidine <-> L-Ascorbate 6-phosphate + Protein histidine  (cytosol)
   Genes: sez:Sez_0169 or sez:Sez_0170 or vpn:A21D_03954 or sezo:SeseC_00133 or sezo:SeseC_00132 or seq:SZO_01110 or seq:SZO_01460 or bcir:C2I06_15950 or pih:UB51_09680
2. L-ascorbate 6-phosphate lactonase (rxn07492_c), EC 3.1.1.-
   H2O + L-Ascorbate 6-phosphate <-> 3-keto-L-gulonate-6-phosphate  (cytosol)
   Genes: sez:Sez_0175

glycerol degradation V
1. Phosphoenolpyruvate:glycerone phosphotransferase (rxn00745_c), EC 2.7.1.121
   Glycerone + Phosphoenolpyruvate -> Pyruvate + Glycerone-phosphate  (cytosol)
   Genes: mpro:BJP34_00205 or cai:Caci_1098 or oan:Oant_4071

lactose degradation II
1. 3-Ketolactose Hydrolase (rxn38162_c), EC 3.2.1.23
   3-Ketolactose + H2O <-> 3-Keto-beta-D-galactose + beta-D-Glucose  (cytosol)
   Genes: sez:Sez_1496 or vhl:BME96_15610

pyruvate fermentation to acetate and lactate I
1. Pyruvate Dehydrogenase (rxn30418_c), EC 1.2.1.-, 1.2.1.M10, 1.2.4.1
   NAD + CoA + Pyruvate <-> Acetyl-CoA + NADH + CO2  (cytosol)
   Genes: sequ:Q426_03010 or seq:SZO_07390 or sequ:Q426_03025 or sez:Sez_1221 or seu:SEQ_1404

Biosynthesis of unsaturated fatty acids
1. rxn07573 (rxn07573_c), EC 1.1.1.-
   3-Oxostearoyl-CoA + NADPH + H+ <-> 3-Hydroxystearoyl-CoA + NADP  (cytosol)
   Genes: seu:SEQ_1668 or sez:Sez_0410

beta-Alanine metabolism
1. 3-Hydroxypropionyl-CoA hydro-lyase (rxn32064_c), EC 4.2.1.116, 4.2.1.17
   3-Hydroxypropanoyl-CoA <-> Acrylyl-CoA + H2O  (cytosol)
   Genes: dex:HWD60_13890

unsaturated, even numbered fatty acid beta-oxidation
1. Atech2 (rxn32636_c), EC 4.2.1.119, 4.2.1.17, 4.2.1.55
   3-Hydroxybutanoyl-CoA <-> H2O + Crotonyl-CoA  (cytosol)
   Genes: dex:HWD60_13890

Steroid hormone biosynthesis
1. Estrone 3-sulfate sulfohydrolase (rxn02798_c), EC 3.1.6.1, 3.1.6.2
   Estrone 3-sulfate + H2O -> Estrone + Sulfate + H+  (cytosol)
   Genes: vir:X953_15095

citrate lyase activation
1. Atp:3'-Dephospho-Coa 5-Triphosphoribosyltransferase (rxn09320_c), EC 2.4.2.52, 2.7.8.25
   ATP + Dephospho-CoA <-> 2'-(5''-triphosphoribosyl)-3'-dephospho-CoA + Adenine  (cytosol)
   Genes: sezo:SeseC_01287 or aah:CF65_00740 or auh:AWM75_07060

Naphthalene degradation
1. Alcohol:Nad+ Oxidoreductase (rxn31891_c), EC 1.1.1.1
   (2-Naphthyl)methanol + NAD <-> 2-Naphthaldehyde + NADH + H+  (cytosol)
   Genes: sez:Sez_0046 or sezo:SeseC_00051 or std:SPPN_10495
2. 1-Hydroxymethylnaphthalene:Nad+ Oxidoreductase (rxn04726_c), EC 1.1.1.1
   1-Naphthalenemethanol + NAD <-> 1-Naphthaldehyde + NADH + H+  (cytosol)
   Genes: sez:Sez_0046 or sezo:SeseC_00051 or std:SPPN_10495

Tyrosine metabolism
1. 3,4-Dihydroxyphenylglycolaldehyde Reductase (rxn38318_c), EC 1.1.1.1
   3,4-Dihydroxymandelaldehyde + NADH + H+ <-> 3,4-Dihydroxyphenylethyleneglycol + NAD  (cytosol)
   Genes: sez:Sez_0046 or sezo:SeseC_00051 or std:SPPN_10495
2. 4-Hydroxyphenylpyruvate:oxygen oxidoreductase (decarboxylating) (rxn00033_c), EC 1.2.3.13
   2 p-hydroxyphenylpyruvate + O2 -> 2 4-Hydroxyphenylacetate + 2 CO2  (cytosol)

Retinol metabolism
1. Retinol Dehydrogenase (rxn32074_c), EC 1.1.1.1, 1.1.1.105
   Retinol + NAD <-> Retinal + NADH + H+  (cytosol)
   Genes: sez:Sez_0046 or anp:FK178_02555 or std:SPPN_10495

Butanoate metabolism
1. butanal dehydrogenase (rxn34627_c), EC 1.2.1.10, 1.2.1.57, 1.2.1.87
   Butanal + NAD + CoA <-> NADH + H+ + Butyryl-CoA  (cytosol)
   Genes: sezo:SeseC_00051
2. Butanoyl-CoA:acetate CoA-transferase (rxn00875_c), EC 2.8.3.8
   Butyryl-CoA + Acetate <-> Butyrate + Acetyl-CoA  (cytosol)
   Genes: seq:SZO_05210 or seq:SZO_05200

Lysine degradation
1. Butanoyl-CoA:acetoacetate CoA-transferase (rxn00994_c), EC 2.8.3.9
   Butyryl-CoA + Acetoacetate <-> Acetoacetyl-CoA + Butyrate  (cytosol)
   Genes: seq:SZO_05210 or seq:SZO_05200

Flavone and flavonol biosynthesis
1. beta-D-glucuronoside glucuronosohydrolase (rxn15725_c), EC 3.2.1.31
   Luteolin 7-O-[beta-D-glucuronosyl-(1->2)-beta-D-glucuronide]-4'-O-beta-D- glucuronide + H2O <-> Luteolin 7-O-beta-D-diglucuronide + beta-D-Glucuronic acid  (cytosol)
   Genes: sezo:SeseC_00836

Biosynthesis of ansamycins
1. 1-deoxy-1-imino-D-erythrose 4-phosphate synthase (rxn38499_c), EC 2.2.1.1
   Aminofructose 6-phosphate + ribose-5-phosphate <-> Iminoerythrose 4-phosphate + Sedoheptulose7-phosphate  (cytosol)
   Genes: seq:SZO_01130 or apv:Apar_0129 or seq:SZO_01120 or sez:Sez_1600

Carbon fixation in photosynthetic organisms
1. Transketolase, Putative (rxn31366_c), EC 2.2.1.1
   D-fructose-6-phosphate + Glyceraldehyde3-phosphate <-> D-Erythrose4-phosphate + D-Xylulose5-phosphate  (cytosol)
   Genes: seq:SZO_01130 or apv:Apar_0129 or seq:SZO_01120 or sez:Sez_1600
2. Sedoheptulose 1,7-Bisphosphate D-Glyceraldehyde-3-Phosphate-Lyase (rxn31868_c), EC 4.1.2.-, 4.1.2.13
   Glycerone-phosphate + D-Erythrose4-phosphate <-> Sedoheptulose 1,7-bisphosphate  (cytosol)
   Genes: sezo:SeseC_02318

Arachidonic acid metabolism
1. Glutathione: 15-HPETE oxidoreductase (rxn04841_c), EC 1.11.1.9
   15(S)-HPETE + 2 GSH -> Oxidized glutathione + 15(S)-HETE + H2O  (cytosol)
   Genes: sez:Sez_0712
2. Glutathione: 5-HPETE oxidoreductase (rxn04840_c), EC 1.11.1.9
   5(S)-HPETE + 2 GSH -> 5-HETE + H2O + Oxidized glutathione  (cytosol)
   Genes: sez:Sez_0712

Limonene and pinene degradation
1. 4-isopropenyl-7-methyloxepan-2-one lactonohydrolase (rxn14136_c), EC 3.1.1.83
   (4S,7R)-4-Isopropenyl-7-methyl-2-oxo-oxepanone + H2O -> (3S)-6-Hydroxy-3-isopropenyl-heptanoate + H+  (cytosol)
   Genes: lmoi:VV02_08280 or sez:Sez_0446 or spz:M5005_Spy1069

Caprolactam degradation
1. epsilon-Caprolactone lactonohydrolase (rxn02663_c), EC 3.1.1.-, 3.1.1.17
   2-Oxepanone + H2O -> 6-Hydroxyhexanoate + H+  (cytosol)
   Genes: lmoi:VV02_08280 or sez:Sez_0446 or spz:M5005_Spy1069

Biotin metabolism
1. Biotin:CoA ligase (AMP-forming) (rxn00792_c), EC 6.2.1.11, 6.3.4.10, 6.3.4.11
   BIOT + ATP -> Biotinyl-5-AMP + PPi  (cytosol)
   Genes: seq:SZO_13210
2. Biotinyl-5'-AMP:apo-[carboxylase] ligase (AMP-forming) (rxn06864_c), EC 6.3.4.10, 6.3.4.11, 6.3.4.15
   Apo-[carboxylase] + Biotinyl-5-AMP <-> AMP + 2 H+ + Holo-[carboxylase]  (cytosol)
   Genes: seq:SZO_13210

superpathway of cytosolic glycolysis (plants), pyruvate dehydrogenase and TCA cycle
1. 2-Oxoglutarate dehydrogenase complex (rxn17745_c), EC 1.2.1.M9, 1.2.4.2, 1.8.1.4
   NAD + CoA + 2-Oxoglutarate <-> Succinyl-CoA + NADH + CO2  (cytosol)
   Genes: sequ:Q426_03025

Aminoacyl-tRNA biosynthesis
1. Glu-Trna(Gln):L-Glutamine Amido-Ligase(Adp-Forming) (rxn10534_c), EC 6.3.5.7
   Glu-tRNA(Gln) + H2O + ATP + L-Glutamine <-> Gln-tRNA(Gln) + ADP + Phosphate + L-Glutamate + H+  (cytosol)
   Genes: ert:EUR_22340 or sez:Sez_0391 or sez:Sez_0390 or sez:Sez_0389
2. Asp-tRNA(Asn):L-glutamine amido-ligase (ADP-forming) (rxn11595_c), EC 6.3.5.6
   Asn-tRNA(Asn) + ADP + Phosphate + L-Glutamate + 2 H+ <-> Asp-tRNA(Asn) + H2O + ATP + L-Glutamine  (cytosol)
   Genes: ert:EUR_22340 or sez:Sez_0391 or sez:Sez_0390 or sez:Sez_0389

ribose phosphorylation
1. D-Ribose Pyranase (rxn11775_c), EC 5.-.-.-, 5.4.99.-, 5.4.99.62
   Ribose <-> beta-D-Ribofuranose  (cytosol)
   Genes: sez:Sez_0470

Lipopolysaccharide biosynthesis
1. Udp-2,3-Bis(3-Hydroxytetradecanoyl)Glucosamine:2,3-Bis-(3-Hydroxytetradecanoyl)-Alpha-D-Glucosaminyl-1-Phosphate 2,3-Bis(3-Hydroxytetradecanoyl)-Glucosaminyltransferase (rxn03159_c), EC 2.4.1.182
   UDP-2,3-bis(3-hydroxytetradecanoyl)glucosamine + Lipid X <-> Lipid A disaccharide + UDP  (cytosol)
   Genes: bacc:BRDCF_p905
2. CTP:3-deoxy-D-manno-octulosonate cytidylyltransferase (rxn02405_c), EC 2.7.7.38
   KDO + CTP -> CMP-KDO + PPi + H+  (cytosol)
   Genes: lyj:FKV23_08795

molybdenum cofactor biosynthesis
1. Adenylyl-Molybdopterin:Molybdate Molybdate Transferase (Amp-Forming) (rxn16583_c), EC 2.10.1.1
   Molybdate + 5'-O-{[({[(5aR,8R,9aR)-2-amino-4-oxo-6-sulfanyl-7-sulfido-3,5,5a,8,9a,10-hexahydro-4H-pyrano[3,2-g]pteridin-8-yl]methoxy}phosphinato)oxy]phosphinato}adenosine + H+ <-> Mo-molybdopterin + H2O + AMP  (cytosol)
   Genes: aai:AARI_04680 or iva:Isova_2221

enterobacterial common antigen biosynthesis
1. Udp-N-Acetyl-D-Glucosamine:Undecaprenyl-Phosphate N-Acetyl-D-Glucosamine Phosphotransferase (rxn08040_c), EC 2.7.8.33
   UDP-N-acetylglucosamine + Undecaprenylphosphate <-> Undecaprenyl diphospho N-acetyl-glucosamine + UMP  (cytosol)
   Genes: sez:Sez_1706

Valine, leucine and isoleucine biosynthesis
1. Valine--Pyruvate Aminotransferase (rxn29946_c), EC 2.6.1.66
   Pyruvate + L-Valine <-> L-Alanine + 3-Methyl-2-oxobutanoate  (cytosol)
   Genes: seq:SZO_15930
2. Pyruvate:2-Oxobutanoate Acetaldehydetransferase (Decarboxylating) (rxn08043_c), EC 2.2.1.6
   Pyruvate + H+ + 2-Oxobutyrate <-> 2-Aceto-2-hydroxybutanoate + CO2  (cytosol)

Butirosin and neomycin biosynthesis
1. FMNH2:NAD+ oxidoreductase (rxn03974_c), EC 1.5.1.-, 1.5.1.29, 1.5.1.39
   FMNH2 + NAD <-> NADH + FMN + H+  (cytosol)
   Genes: lde:LDBND_1905

N-Glycan biosynthesis
1. GDPmannose:dolichyl-phosphate O-beta-D-mannosyltransferase (rxn05918_c), EC 2.4.1.83
   GDP-mannose + Dolichyl phosphate + H+ <-> Dolichyl phosphate D-mannose + GDP  (cytosol)
   Genes: mag:amb1082 or cii:CIMIT_06275 or pkc:PKB_0227

Penicillin and cephalosporin biosynthesis
1. Cephalosporin-C acetylhdrolase (rxn02196_c), EC 3.1.1.41
   Cephalosporin C + H2O <-> Deacetylcephalosporin C + Acetate + H+  (cytosol)
   Genes: sez:Sez_0253

cyanate degradation
1. Carbonic acid hydro-lyase (rxn37640_c), EC 4.2.1.1
   H+ + H2CO3 <-> H2O + CO2  (cytosol)
   Genes: seq:SZO_17420

superpathway of seleno-compound metabolism
1. O3-Acetyl-L-serine acetate-lyase (adding hydrogen sulfide) (rxn35480_c), EC 2.5.1.47
   O-Acetyl-L-serine + Selenide <-> Selenocysteine + Acetate  (cytosol)
   Genes: sezo:SeseC_02074

Phosphonate and phosphinate metabolism
1. acetyl-CoA:demethylphosphinothricin N-acetyltransferase (rxn14043_c), EC 2.3.1.-, 2.3.1.183
   Demethylphosphinothricin + Acetyl-CoA <-> N-Adpt + CoA + H+  (cytosol)
   Genes: sxi:SXIM_43020

Cyanoamino acid metabolism
1. (R)-Prunasin beta-D-glucohydrolase (rxn15343_c), EC 3.2.1.118
   H2O + (R)-Prunasin <-> Mandelonitrile + ALPHA-D-GLUCOSE  (cytosol)
   Genes: noa:BKM31_32915
2. amygdalin beta-glucosidase (rxn15387_c), EC 3.2.1.117
   (R)-Prunasin + ALPHA-D-GLUCOSE <-> (R)-Amygdalin + H2O  (cytosol)
   Genes: noa:BKM31_32915

Phenylpropanoid biosynthesis
1. Beta-D-Glucosyl-2-Coumarinate Glucohydrolase (rxn33569_c), EC 3.2.1.21
   beta-D-Glucosyl-2-coumarinate + H2O <-> 2-Coumarinate + beta-D-Glucose  (cytosol)
   Genes: noa:BKM31_32915
2. S-Adenosyl-L-Methionine:Caffeoyl-Coa 3-O-Methyltransferase (rxn33703_c), EC 2.1.1.104
   5-Hydroxyferuloyl-CoA + S-Adenosyl-L-methionine <-> Sinapoyl-CoA + S-Adenosyl-homocysteine + H+  (cytosol)
   Genes: bsto:C0V70_03435

capsaicin biosynthesis
1. rxn41088_c
   Isobutyryl-CoA + 9 NADPH + 8 H+ + 2 Malonyl-acyl-carrierprotein- <-> (E)-8-methyl-6-nonenoate + 5 H2O + 9 NADP + CoA + 2 ACP  (cytosol)
2. RXN-8926 (rxn25238_c)
   3 H2O + H+ + Isobutyryl-CoA + 2 Malonyl-acyl-carrierprotein- <-> 4 O2 + CoA + 2 ACP + (E)-8-methyl-6-nonenoate  (cytosol)

L-lysine biosynthesis I
1. L-Aspartate-4-Semialdehyde Hydro-Lyase (Adding Pyruvate And Cyclizing) (rxn01644_c), EC 4.2.1.52
   Pyruvate + L-Aspartate4-semialdehyde -> Dihydrodipicolinate + 2 H2O + H+  (cytosol)

orthanilate degradation
1. RXN-13120 (rxn23401_c)
   (2Z,4E)-2-hydroxyhexa-2,4-dienedioate <-> (3E)-2-oxohex-3-enedioate  (cytosol)

nitrite-dependent anaerobic methane oxidation
1. R09996 (rxn16842_c)
   2 NO <-> N2 + O2  (cytosol)

nitrate reduction V (assimilatory)
1. Nitrite reductase (NAD(P)H) (rxn26394_c), EC 1.7.1.4
   3 NADH-P-OR-NOP + 4 H+ + Nitrite <-> 3 NAD(P)+ + 2 H2O + NH3  (cytosol)

archaetidylserine and archaetidylethanolamine biosynthesis
1. rxn45744_c
   16 Oxidized-ferredoxins + (2S)-2,3-bis{[(3R,7R,11R)-3,7,11,15-tetramethylhexadecyl]oxy}propyl phosphate <-> 2,3-Bis-O-(geranylgeranyl)glycerol 1-phosphate + 16 Reduced-ferredoxins + 16 H+  (cytosol)
2. rxn46348_c, EC 1.3.1.101
   8 NAD(P)+ + (2S)-2,3-bis{[(3R,7R,11R)-3,7,11,15-tetramethylhexadecyl]oxy}propyl phosphate <-> 8 H+ + 2,3-Bis-O-(geranylgeranyl)glycerol 1-phosphate + 8 NADH-P-OR-NOP  (cytosol)

rubber biosynthesis
1. Farnesyl Diphosphate:Isopentenyl Diphosphate Farnesyl Cistransferase (rxn03843_c), EC 2.5.1.-
   Isopentenyldiphosphate + Farnesyldiphosphate -> trans,trans,cis-Geranylgeranyl diphosphate + PPi + H+  (cytosol)

iron reduction and absorption
1. RXN-9458.ce (rxn25583_c)
   2 Fe2+ [extracellular] <-> 2 Fe2+ [cytosol]

L-lysine degradation IX
1. L-Lysine:Pyruvate Aminotransferase (rxn39267_c)
   Pyruvate + L-Lysine <-> Allysine + L-Alanine  (cytosol)

L-methionine biosynthesis IV (archaea)
1. rxn41427_c, EC 2.8.1.m
   3 H+ + H2S + L-Aspartate4-semialdehyde + 2 Reduced-ferredoxins <-> H2O + Homocysteine + 2 Oxidized-ferredoxins  (cytosol)

2-amino-3-carboxymuconate semialdehyde degradation to glutaryl-CoA
1. rxn44063_c
   NAD + 2-Oxoadipate <-> NADH + H+ + (3E)-2-oxohex-3-enedioate  (cytosol)

Bisphenol degradation
1. aryl-ester hydrolase (rxn04702_c), EC 3.1.1.-, 3.1.1.2
   4-Hydroxyphenylacetate + H2O <-> Acetate + Quinol  (cytosol)

poly(ribitol phosphate) wall teichoic acid biosynthesis I (B. subtilis)
1. Udp-N-Acetyl-D-Mannosamine:N-Acetyl-Beta-D-Glucosaminyldiphosphoundecaprenol Beta-1,4-N-Acetylmannosaminyltransferase (rxn03852_c), EC 2.4.1.187
   UDP-N-acetyl-D-mannosamine + Undecaprenyl diphospho N-acetyl-glucosamine <-> N-Acetyl-beta-D-mannosaminyl-1,4-N-acetyl-D- glucosaminyldiphosphoundecaprenol + UDP  (cytosol)

suberin monomers biosynthesis
1. Phenylalanine Ammonia-Lyase (rxn30552_c), EC 4.3.1.24, 4.3.1.25, 4.3.1.5
   L-Phenylalanine -> NH3 + (E)-Cinnamate  (cytosol)

nitrate reduction I (denitrification)
1. Trans-Rxn0-239.Cp (rxn09004_c)
   Nitrate [extracellular] + Nitrite [extracellular] <-> Nitrite [cytosol] + Nitrate [cytosol]

4-aminophenol degradation
1. benzene-1,4-diol synthase (rxn42899_c), EC 3.5.4.-
   H2O + H+ + p-Aminophenol <-> NH3 + Quinol  (cytosol)

nitrogen fixation II (flavodoxin)
1. Reduced Flavodoxin:Dinitrogen Oxidoreductase (Atp-Hydrolysing) (rxn20288_c), EC 1.19.6.1
   H2O + ATP + 7 H+ + N2 + 6 Reduced-flavodoxins <-> ADP + Phosphate + 2 NH3 + 6 Oxidized-flavodoxins  (cytosol)

L-lysine degradation XI (mammalian)
1. L-Alpha-Aminoadipate Delta-Semialdehyde:Nad+ Oxidoreductase (rxn17202_c), EC 1.2.1.31
   H2O + Allysine + NAD(P)+ <-> 2 H+ + L-2-Aminoadipate + NADH-P-OR-NOP  (cytosol)

toluene degradation IV (aerobic) (via catechol)
1. rxn40789_c, EC 1.2.1.85
   H2O + NAD + 2-Hydroxymuconic semialdehyde <-> NADH + 2 H+ + (2Z,4E)-2-hydroxyhexa-2,4-dienedioate  (cytosol)

hydrogen production I
1. bifurcating [FeFe] hydrogenase (rxn22535_c), EC 1.12.1.4
   NAD + 2 H2 + 2 Oxidized-ferredoxins <-> NADH + 3 H+ + 2 Reduced-ferredoxins  (cytosol)